# Nucleotide metabolism - Chlamydia caviae
KEGG pathway cca01232
Organism: Chlamydia caviae (Prokaryotes > Bacteria > Chlamydiota > Chlamydia)
Genes are placed on KEGG's reference pathway by orthology. The organism may not use every step.
Class: Pathway map

## Deoxyribonucleotide biosynthesis, ADP/GDP/CDP/UDP => dATP/dGTP/dCTP/dUTP (module M00053, complete in this genome)
(1) ADP => dADP. dADP + Thioredoxin disulfide + H2O <=> Thioredoxin + ADP (R02017, EC 1.17.4.1). Catalysed by ribonucleoside-diphosphate reductase alpha chain: nrdA (CCA_00777); ribonucleoside-diphosphate reductase beta chain: nrdB (CCA_00776).
(2) dADP <=> dATP. ATP + dADP <=> ADP + dATP (R01137, EC 2.7.4.6). Catalysed by nucleoside-diphosphate kinase: ndk (CCA_00121).
(3) New starting compound: GDP => dGDP. dGDP + Thioredoxin disulfide + H2O <=> GDP + Thioredoxin (R02019, EC 1.17.4.1). Catalysed by ribonucleoside-diphosphate reductase alpha chain: nrdA; ribonucleoside-diphosphate reductase beta chain: nrdB.
(4) dGDP <=> dGTP. ATP + dGDP <=> ADP + dGTP (R01857, EC 2.7.4.6). Catalysed by nucleoside-diphosphate kinase: ndk.
(5) New starting compound: CDP => dCDP. dCDP + Thioredoxin disulfide + H2O <=> Thioredoxin + CDP (R02024, EC 1.17.4.1). Catalysed by ribonucleoside-diphosphate reductase alpha chain: nrdA; ribonucleoside-diphosphate reductase beta chain: nrdB.
(6) dCDP <=> dCTP. ATP + dCDP <=> ADP + dCTP (R02326, EC 2.7.4.6). Catalysed by nucleoside-diphosphate kinase: ndk.
(7) New starting compound: UDP <=> dUDP. dUDP + Thioredoxin disulfide + H2O <=> Thioredoxin + UDP (R02018, EC 1.17.4.1). Catalysed by ribonucleoside-diphosphate reductase alpha chain: nrdA; ribonucleoside-diphosphate reductase beta chain: nrdB.
(8) dUDP <=> dUTP. ATP + dUDP <=> ADP + dUTP (R02331, EC 2.7.4.6). Catalysed by nucleoside-diphosphate kinase: ndk.

## Guanine ribonucleotide biosynthesis, IMP => GDP,GTP (module M00050, complete in this genome)
(1) IMP => Xanthosine 5'-phosphate. IMP + NAD+ + H2O <=> Xanthosine 5'-phosphate + NADH + H+ (R01130, EC 1.1.1.205). Catalysed by IMP dehydrogenase: CCA_00574.
(2) Xanthosine 5'-phosphate => GMP. ATP + Xanthosine 5'-phosphate + Ammonia <=> AMP + Diphosphate + GMP (R01230, EC 6.3.5.2). Catalysed by GMP synthase (glutamine-hydrolysing): guaA (CCA_00573). Alternatively: ATP + Xanthosine 5'-phosphate + L-Glutamine + H2O <=> AMP + Diphosphate + GMP + L-Glutamate (R01231, EC 6.3.5.2). Catalysed by GMP synthase (glutamine-hydrolysing): guaA.
(3) GMP <=> GDP. ATP + GMP <=> ADP + GDP (R00332, EC 2.7.4.8). Catalysed by guanylate kinase: gmk (CCA_00653).
(4) GDP <=> GTP. ATP + GDP <=> ADP + GTP (R00330, EC 2.7.4.6). Catalysed by nucleoside-diphosphate kinase: ndk.

## Pyrimidine ribonucleotide biosynthesis, UMP => UDP/UTP,CDP/CTP (module M00052, complete in this genome)
(1) UMP <=> UDP. ATP + UMP <=> ADP + UDP (R00158, EC 2.7.4.22). Catalysed by uridylate kinase: pyrH (CCA_00044).
(2) UDP <=> UTP. ATP + UDP <=> ADP + UTP (R00156, EC 2.7.4.6). Catalysed by nucleoside-diphosphate kinase: ndk.
(3) UTP => CTP. ATP + UTP + Ammonia <=> ADP + Orthophosphate + CTP (R00571, EC 6.3.4.2). Catalysed by CTP synthase: pyrG (CCA_00597). Alternatively: ATP + UTP + L-Glutamine + H2O <=> ADP + Orthophosphate + CTP + L-Glutamate (R00573, EC 6.3.4.2). Catalysed by CTP synthase: pyrG.
(4) CTP <=> CDP. ATP + CDP <=> ADP + CTP (R00570, EC 2.7.4.6). Catalysed by nucleoside-diphosphate kinase: ndk.

## Pyrimidine deoxyribonucleotide biosynthesis, UDP => dTTP (module M00938, partly present)
(1) UDP <=> dUDP. Reaction R02018 (nrdA, nrdB), as in step 7 of module M00053.
(2) dUDP <=> dUTP. Reaction R02331 (ndk), as in step 8 of module M00053.
(3) dUTP => dUMP. dUTP + H2O <=> dUMP + Diphosphate (R02100, EC 3.6.1.23). Catalysed by dUTP diphosphatase: dut (CCA_00347).
(4) dUMP => dTMP. Reaction R02101 or R06613. No gene is listed for this step.
(5) dTMP => dTDP. ATP + dTMP <=> ADP + dTDP (R02094, EC 2.7.4.9). Catalysed by dTMP kinase: tmk (CCA_00508).
(6) dTDP <=> dTTP. ATP + dTDP <=> ADP + dTTP (R02093, EC 2.7.4.6). Catalysed by nucleoside-diphosphate kinase: ndk.

## Adenine ribonucleotide degradation, AMP => Urate (module M00958, partly present)
(1) AMP => IMP. Reaction R00181. No gene is listed for this step.
(2) IMP => Inosine. IMP + H2O <=> Inosine + Orthophosphate (R01126, EC 3.1.3.5). Catalysed by 5'/3'-nucleotidase: CCA_00519, CCA_00520.
(3) From the substrate of step 1: AMP => Adenosine. AMP + H2O <=> Adenosine + Orthophosphate (R00183, EC 3.1.3.5). Catalysed by 5'/3'-nucleotidase: CCA_00519, CCA_00520.
(4) Adenosine => Inosine. Adenosine + H2O <=> Inosine + Ammonia (R01560, EC 3.5.4.4). Catalysed by purine-nucleoside/S-methyl-5'-thioadenosine phosphorylase / adenosine deaminase: CCA_00422.
(5) Inosine <=> Hypoxanthine. Inosine + Orthophosphate <=> Hypoxanthine + alpha-D-Ribose 1-phosphate (R01863, EC 2.4.2.1). Catalysed by purine-nucleoside/S-methyl-5'-thioadenosine phosphorylase / adenosine deaminase: CCA_00422.
(6) Hypoxanthine => Xanthine. Reaction R01768 or R01769. No gene is listed for this step.
(7) Xanthine => Urate. Reaction R02103 or R02107. No gene is listed for this step.

## Adenine ribonucleotide biosynthesis, IMP => ADP,ATP (module M00049, partly present)
(1) IMP => N6-(1,2-Dicarboxyethyl)-AMP. Reaction R01135. No gene is listed for this step.
(2) N6-(1,2-Dicarboxyethyl)-AMP => AMP. Reaction R01083. No gene is listed for this step.
(3) AMP <=> ADP. ATP + AMP <=> 2 ADP (R00127, EC 2.7.4.3). Catalysed by adenylate kinase: adk (CCA_00535).
(4) ADP <=> ATP. ATP + NDP <=> ADP + Nucleoside triphosphate (R00331, EC 2.7.4.6). Catalysed by nucleoside-diphosphate kinase: ndk.

## Guanine ribonucleotide degradation, GMP => Urate (module M00959, partly present)
(1) GMP => Guanosine. GMP + H2O <=> Guanosine + Orthophosphate (R01227, EC 3.1.3.5). Catalysed by 5'/3'-nucleotidase: CCA_00519, CCA_00520.
(2) Guanosine <=> Guanine. Guanosine + Orthophosphate <=> Guanine + alpha-D-Ribose 1-phosphate (R02147, EC 2.4.2.1). Catalysed by purine-nucleoside/S-methyl-5'-thioadenosine phosphorylase / adenosine deaminase: CCA_00422.
(3) Guanine => Xanthine. Reaction R01676. No gene is listed for this step.
(4) Xanthine => Urate. Reaction R02103 or R02107. No gene is listed for this step.

## Further reactions
AMP => Adenine. AMP + H2O <=> Adenine + D-Ribose 5-phosphate (R00182, EC 3.2.2.4). Catalysed by AMP nucleosidase: CCA_00874.
dGMP => Deoxyguanosine. dGMP + H2O <=> Deoxyguanosine + Orthophosphate (R01968, EC 3.1.3.5). Catalysed by 5'/3'-nucleotidase: CCA_00519, CCA_00520.
dGMP <=> dGDP. ATP + dGMP <=> ADP + dGDP (R02090, EC 2.7.4.8). Catalysed by guanylate kinase: gmk.
UMP => Uridine. UMP + H2O <=> Uridine + Orthophosphate (R00963, EC 3.1.3.5). Catalysed by 5'/3'-nucleotidase: CCA_00519, CCA_00520.
CMP => Cytidine. CMP + H2O <=> Cytidine + Orthophosphate (R00511, EC 3.1.3.5). Catalysed by 5'/3'-nucleotidase: CCA_00519, CCA_00520.
CMP <=> CDP. ATP + CMP <=> ADP + CDP (R00512, EC 2.7.4.25). Catalysed by CMP/dCMP kinase: cmk (CCA_00174).
dUMP => dUDP. ATP + dUMP <=> ADP + dUDP (R02098, EC 2.7.4.9). Catalysed by dTMP kinase: tmk.
dUMP => Deoxyuridine. dUMP + H2O <=> Deoxyuridine + Orthophosphate (R02102, EC 3.1.3.5). Catalysed by 5'/3'-nucleotidase: CCA_00519, CCA_00520.
dCMP => Deoxycytidine. dCMP + H2O <=> Deoxycytidine + Orthophosphate (R01664, EC 3.1.3.5). Catalysed by 5'/3'-nucleotidase: CCA_00519, CCA_00520.
dCMP <=> dCDP. ATP + dCMP <=> ADP + dCDP (R01665, EC 2.7.4.25). Catalysed by CMP/dCMP kinase: cmk.
dCTP => dUTP. dCTP + H2O <=> dUTP + Ammonia (R02325, EC 3.5.4.13). Catalysed by dCTP deaminase: dcd (CCA_00404).
dTMP => Thymidine. dTMP + H2O <=> Thymidine + Orthophosphate (R01569, EC 3.1.3.5). Catalysed by 5'/3'-nucleotidase: CCA_00519, CCA_00520.
dTTP => dTMP. dTTP + H2O <=> dTMP + Diphosphate (R11323, EC 3.6.1.-). Catalysed by nucleoside triphosphate pyrophosphatase: maf (CCA_00314).
Adenosine <=> Adenine. Adenosine + Orthophosphate <=> Adenine + alpha-D-Ribose 1-phosphate (R01561, EC 2.4.2.1). Catalysed by purine-nucleoside/S-methyl-5'-thioadenosine phosphorylase / adenosine deaminase: CCA_00422.
Xanthosine 5'-phosphate => Xanthosine. Xanthosine 5'-phosphate + H2O <=> Xanthosine + Orthophosphate (R02719, EC 3.1.3.5). Catalysed by 5'/3'-nucleotidase: CCA_00519, CCA_00520.
UTP => UMP. UTP + H2O <=> UMP + Diphosphate (R00662, EC 3.6.1.-). Catalysed by nucleoside triphosphate pyrophosphatase: maf.
CTP => CMP. CTP + H2O <=> CMP + Diphosphate (R00515, EC 3.6.1.-). Catalysed by nucleoside triphosphate pyrophosphatase: maf.
XTP => Xanthosine 5'-phosphate. XTP + H2O <=> Xanthosine 5'-phosphate + Diphosphate (R02720, EC 3.6.1.66). Catalysed by XTP/dITP diphosphohydrolase: CCA_00982.
dIDP <=> dITP. ATP + dIDP <=> ADP + dITP (R03530, EC 2.7.4.6). Catalysed by nucleoside-diphosphate kinase: ndk.
dITP => 2'-Deoxyinosine 5'-phosphate. dITP + H2O <=> 2'-Deoxyinosine 5'-phosphate + Diphosphate (R03531, EC 3.6.1.66). Catalysed by XTP/dITP diphosphohydrolase: CCA_00982.
2'-Deoxyinosine 5'-phosphate => Deoxyinosine. 2'-Deoxyinosine 5'-phosphate + H2O <=> Deoxyinosine + Orthophosphate (R12958, EC 3.1.3.5). Catalysed by 5'/3'-nucleotidase: CCA_00519, CCA_00520.
IDP <=> ITP. ATP + IDP <=> ADP + ITP (R00722, EC 2.7.4.6). Catalysed by nucleoside-diphosphate kinase: ndk.
dAMP <=> dADP. ATP + dAMP <=> ADP + dADP (R01547, EC 2.7.4.3). Catalysed by adenylate kinase: adk.
dAMP => Deoxyadenosine. dAMP + H2O <=> Deoxyadenosine + Orthophosphate (R02088, EC 3.1.3.5). Catalysed by 5'/3'-nucleotidase: CCA_00519, CCA_00520.

## Modules complete in this genome
Guanine ribonucleotide biosynthesis, IMP => GDP,GTP (M00050)
Pyrimidine ribonucleotide biosynthesis, UMP => UDP/UTP,CDP/CTP (M00052)
Deoxyribonucleotide biosynthesis, ADP/GDP/CDP/UDP => dATP/dGTP/dCTP/dUTP (M00053)
